One subsystem of SRR9206474.asm1 (Gibbons-Lab/2021_microbiome_course_data), a genome-scale metabolic model of an organism or community that the file does not name: 4 reactions and 8 genes.
The model file names no subsystems; reactions are grouped by the subsystem or pathway that their identifiers have in BiGG, VMH, KEGG or MetaCyc, so a group may be only a fragment of its pathway.

- Dodecanoyl-ACP (n-C12:0ACP) + 2 H+ + Malonyl-[acyl-carrier protein] + NADPH → Acyl carrier protein + CO2 + H2O + NADP+ + Cis-tetradec-7-enoyl-[acyl-carrier protein] (n-C14:1) in the cytosol. Fatty acid biosynthesis (n-C14:1), encoded by (k141_1500_2 and k141_1623_39 and k141_1886_25 and k141_2078_1 and k141_606_87) or (k141_1623_39 and k141_1886_25 and k141_2078_1 and k141_2626_1 and k141_606_87). MetaNetX MNXR99417.
- Acetyl-CoA + 23 H+ + 8 Malonyl CoA + 16 NADPH → 8 CO2 + 9 CoA + 7 H2O + 16 NADP+ + Octadecanoate (n-C18:0) in the cytosol. B-ketoacyl synthetase (octadecanoate) (EC 2.3.1.41), encoded by (k141_1500_2 and k141_1510_75 and k141_2078_1 and k141_606_87) or (k141_1500_2 and k141_1886_25 and k141_2078_1 and k141_2976_3 and k141_606_87). MetaNetX MNXR100911.
- Acetyl-CoA + 22 H+ + 8 Malonyl CoA + 15 NADPH → 8 CO2 + 9 CoA + 7 H2O + 15 NADP+ + Octadecenoate (n-C18:1) in the cytosol. B-ketoacyl synthetase (n-C18:1), encoded by (k141_1500_2 and k141_1510_75 and k141_2078_1 and k141_606_87) or (k141_1500_2 and k141_1886_25 and k141_2078_1 and k141_2976_3 and k141_606_87). MetaNetX MNXR100915.
- Acetyl-CoA + 19 H+ + 7 Malonyl CoA + 13 NADPH → 7 CO2 + 8 CoA + 6 H2O + Hexadecenoate (n-C16:1) + 13 NADP+ in the cytosol. B-ketoacyl synthetase (n-C16:1), encoded by (k141_1500_2 and k141_1510_75 and k141_2078_1 and k141_606_87) or (k141_1500_2 and k141_1886_25 and k141_2078_1 and k141_2976_3 and k141_606_87). MetaNetX MNXR100923.

Subsystem: Fatty acid synthesis